E. coli iJR904 (bioasp/meneco-pp): Transport, Outer Membrane
Organism: an organism or community that the file does not name
23 reactions.
The model file names no subsystems; reactions are grouped by the subsystem or pathway that their identifiers have in BiGG, VMH, KEGG or MetaCyc, so a group may be only a fragment of its pathway.

- 1,4-alpha-D-glucan [extraorganism] -> 1,4-alpha-D-glucan [periplasm]. 1,4-alpha-D-glucan transport via diffusion (extracellular to periplasm) irreversible (EC 2.4.1.161), no gene assigned.
- N-Acetylneuraminate [extraorganism] <-> N-Acetylneuraminate [periplasm]. N-acetylneuraminate transport via diffusion (extracellular to periplasm), no gene assigned.
- Adenosine [extraorganism] <-> Adenosine [periplasm]. Adenosine transport via diffusion (extracellular to periplasm), no gene assigned.
- Adenosylcobalamin [extraorganism] + H+ [periplasm] -> H+ [cytosol] + Adenosylcobalamin [periplasm]. Adenosylcobalimin transport via ton system (extermal), no gene assigned.
- arbtn-fe3 [extraorganism] + H+ [periplasm] -> H+ [cytosol] + arbtn-fe3 [periplasm]. Aerobactin transport via ton system (extracellular), no gene assigned.
- Cobinamide [extraorganism] + H+ [periplasm] -> H+ [cytosol] + Cobinamide [periplasm]. Cobinamide transport via ton system (extermal), no gene assigned.
- Coprogen [extraorganism] + H+ [periplasm] -> H+ [cytosol] + Coprogen [periplasm]. Coprogen transport via ton system (extracellular), no gene assigned.
- Cu+ [cytosol] + H+ [extraorganism] -> H+ [cytosol] + Cu+ [extraorganism]. Copper transport out via proton antiport, no gene assigned.
- Deoxyuridine [extraorganism] <-> Deoxyuridine [periplasm]. Deoxyuridine transport via diffusion (extracellular to periplasm), no gene assigned.
- Fe(III)dicitrate [extraorganism] + H+ [periplasm] -> Fe(III)dicitrate [periplasm] + H+ [cytosol]. Ferric-dicitrate transport via ton system (extracellular), no gene assigned.
- Fe(III)hydroxamate [extraorganism] + H+ [periplasm] -> H+ [cytosol] + Fe(III)hydroxamate [periplasm]. Fe(III)hydroxamine transport via ton system (extracellular), no gene assigned.
- Generic ferrioxamine-Fe-III [extraorganism] + H+ [periplasm] -> H+ [cytosol] + Generic ferrioxamine-Fe-III [periplasm]. Ferroxamine transport via ton system (extracellular), no gene assigned.
- Guanine [extraorganism] <-> Guanine [periplasm]. Guanine transport via diffusion (extracellular to periplasm), no gene assigned.
- Hexadecanoate (n-C16:0) [extraorganism] -> Hexadecanoate (n-C16:0) [periplasm]. Hexadecanoate transport via facilitated irreversible diffusion (extracellular to periplasm), no gene assigned.
- Hexadecenoate (n-C16:1) [extraorganism] -> Hexadecenoate (n-C16:1) [periplasm]. Hexadecenoate transport via facilitated irreversible diffusion (extracellular to periplasm), no gene assigned.
- KDO(2)-lipid IV(A) [periplasm] -> KDO(2)-lipid IV(A) [extraorganism]. KDO(2)-lipid IV A transport via vector (periplasm to extracellular), no gene assigned.
- Maltohexaose [extraorganism] -> Maltohexaose [periplasm]. Maltohexaose transport via diffusion (extracellular to periplasm) irreversible, no gene assigned.
- Maltotriose C18H32O16 [extraorganism] -> Maltotriose C18H32O16 [periplasm]. Maltotriose transport via diffusion (extracellular to periplasm) irreversible, no gene assigned.
- Myo-Inositol hexakisphosphate [extraorganism] -> Myo-Inositol hexakisphosphate [periplasm]. Myo-inositol phosphate transport via diffusion (extracellular to periplasm), no gene assigned.
- Octadecanoate (n-C18:0) [extraorganism] -> Octadecanoate (n-C18:0) [periplasm]. Octadecanoate transport via facilitated irreversible diffusion (extracellular to periplasm), no gene assigned.
- Octadecenoate (n-C18:1) [extraorganism] -> Octadecenoate (n-C18:1) [periplasm]. Octadecenoate (n-C18:1) transport via facilitated irreversible diffusion (extracellular to periplasm), no gene assigned.
- Protoheme C34H30FeN4O4 [periplasm] -> Protoheme C34H30FeN4O4 [extraorganism]. Protoheme transport irreversible out via diffusion (periplasm to extracellular), no gene assigned.
- Tetradecanoate (n-C14:0) [extraorganism] -> Tetradecanoate (n-C14:0) [periplasm]. Tetradecanoate transport via facilitated irreversible diffusion (extracellular to periplasm), no gene assigned.